# Cardiolipin Biosynthesis CL(13:0/15:0/15:0/a-15:0) (SMP0225881)

Organism: Homo sapiens
Category: Metabolite Pathway / Metabolic

## Summary
Cardiolipin (CL) is an important component of the inner mitochondrial membrane where it constitutes about 20% of the total lipid composition. It is essential for the optimal function of numerous enzymes that are involved in mitochondrial energy metabolism (Wikipedia). Cardiolipin biosynthesis occurs mainly in the mitochondria, but there also exists an alternative synthesis route for CDP-diacylglycerol that takes place in the endoplasmic reticulum. This second route may supplement this pathway. All membrane-localized enzymes are coloured dark green in the image. First, dihydroxyacetone phosphate (or glycerone phosphate) from glycolysis is used by the cytosolic enzyme glycerol-3-phosphate dehydrogenase [NAD(+)] to synthesize sn-glycerol 3-phosphate. Second, the mitochondrial outer membrane enzyme glycerol-3-phosphate acyltransferase esterifies an acyl-group to the sn-1 position of sn-glycerol 3-phosphate to form 1-acyl-sn-glycerol 3-phosphate (lysophosphatidic acid or LPA). Third, the enzyme 1-acyl-sn-glycerol-3-phosphate acyltransferase converts LPA into phosphatidic acid (PA or 1,2-diacyl-sn-glycerol 3-phosphate) by esterifying an acyl-group to the sn-2 position of the glycerol backbone. PA is then transferred to the inner mitochondrial membrane to continue cardiolipin synthesis. Fourth, magnesium-dependent phosphatidate cytidylyltransferase catalyzes the conversion of PA into CDP-diacylglycerol. Fifth, CDP-diacylglycerol--glycerol-3-phosphate 3-phosphatidyltransferase synthesizes phosphatidylglycerophosphate (PGP). Sixth, phosphatidylglycerophosphatase and protein-tyrosine phosphatase dephosphorylates PGP to form phosphatidylglycerol (PG). Last, cardiolipin synthase catalyzes the synthesis of cardiolipin by transferring a phosphatidyl group from a second CDP-diacylglycerol to PG. It requires a divalent metal cation cofactor.

## References
PMID 16678169, PMID 21173190, PMID 22409430, PMID 18238778, PMID 16460752, PMID 24549054, PMID 7772607, PMID 14702039, PMID 17974005